One subsystem of EMBL GEMs Prevotella maculosa DSM 19339 JCM 15638, a genome-scale metabolic model of Prevotella maculosa DSM 19339 JCM 15638: 3 reactions and 2 genes.
The model file names no subsystems; reactions are grouped by the subsystem or pathway that their identifiers have in BiGG, VMH, KEGG or MetaCyc, so a group may be only a fragment of its pathway.

- Dihydroneopterin -> Glycolaldehyde + 2 Amino 4 hydroxy 6 hydroxymethyl 7 8 dihydropteridine in the cytosol. Dihydroneopterin aldolase, encoded by WP_025830197.1.
- 4-Aminobenzoate + 2 Amino 4 hydroxy 6 hydroxymethyl 7 8 dihydropteridine -> Dihydropteroate + H2O in the cytosol. Dihydropteroate synthase, encoded by WP_019968770.1.
- Chorismate + Ammonium -> 4-amino-4-deoxychorismate + H2O in the cytosol. PABB (EC 2.6.1.85), no gene assigned.

Subsystem: Folate biosynthesis